A KEGG organism pathway
Organism: Synechococcus sp. JA-3-3Ab (Prokaryotes > Bacteria > Cyanobacteriota > Synechococcus)
Genes are placed on KEGG's reference pathway by orthology. The organism may not use every step.

Reaction sequence 1
(1) Pyruvate => (S)-2-Acetolactate. (S)-2-Acetolactate + CO2 <=> 2 Pyruvate (R00226, EC 2.2.1.6). Catalysed by acetolactate synthase I/II/III large subunit: CYA_1964, ilvB (CYA_2073); acetolactate synthase I/III small subunit: ilvN (CYA_2130).
(2) (S)-2-Acetolactate <=> 3-Hydroxy-3-methyl-2-oxobutanoic acid (R05071, EC 1.1.1.86). Catalysed by ketol-acid reductoisomerase: ilvC (CYA_0246).
(3) 3-Hydroxy-3-methyl-2-oxobutanoic acid => (R)-2,3-Dihydroxy-3-methylbutanoate. (R)-2,3-Dihydroxy-3-methylbutanoate + NADP+ <=> 3-Hydroxy-3-methyl-2-oxobutanoic acid + NADPH + H+ (R04440, EC 1.1.1.86). Catalysed by ketol-acid reductoisomerase: ilvC.
* Alternative to steps 2-3: (S)-2-Acetolactate => (R)-2,3-Dihydroxy-3-methylbutanoate. (R)-2,3-Dihydroxy-3-methylbutanoate + NADP+ <=> (S)-2-Acetolactate + NADPH + H+ (R04439, EC 1.1.1.86). Catalysed by ketol-acid reductoisomerase: ilvC.
(4) (R)-2,3-Dihydroxy-3-methylbutanoate => 3-Methyl-2-oxobutanoic acid. (R)-2,3-Dihydroxy-3-methylbutanoate <=> 3-Methyl-2-oxobutanoic acid + H2O (R04441, EC 4.2.1.9). Catalysed by dihydroxy-acid dehydratase: ilvD (CYA_1697).
(5) 3-Methyl-2-oxobutanoic acid <=> L-Valine. L-Valine + 2-Oxoglutarate <=> 3-Methyl-2-oxobutanoic acid + L-Glutamate (R01214, EC 2.6.1.42). Catalysed by branched-chain amino acid aminotransferase: ilvE (CYA_1005).
(6) New starting compound: 2-Oxobutanoate => (S)-2-Aceto-2-hydroxybutanoate. Pyruvate + 2-Oxobutanoate <=> (S)-2-Aceto-2-hydroxybutanoate + CO2 (R08648, EC 2.2.1.6). Catalysed by acetolactate synthase I/II/III large subunit: CYA_1964, ilvB; acetolactate synthase I/III small subunit: ilvN.
(7) (S)-2-Aceto-2-hydroxybutanoate <=> (R)-3-Hydroxy-3-methyl-2-oxopentanoate (R05069, EC 1.1.1.86). Catalysed by ketol-acid reductoisomerase: ilvC.
(8) (R)-3-Hydroxy-3-methyl-2-oxopentanoate => (R)-2,3-Dihydroxy-3-methylpentanoate. (R)-2,3-Dihydroxy-3-methylpentanoate + NADP+ <=> (R)-3-Hydroxy-3-methyl-2-oxopentanoate + NADPH + H+ (R05068, EC 1.1.1.86). Catalysed by ketol-acid reductoisomerase: ilvC.
(9) (R)-2,3-Dihydroxy-3-methylpentanoate => (S)-3-Methyl-2-oxopentanoic acid. (R)-2,3-Dihydroxy-3-methylpentanoate <=> (S)-3-Methyl-2-oxopentanoic acid + H2O (R05070, EC 4.2.1.9). Catalysed by dihydroxy-acid dehydratase: ilvD.
(10) (S)-3-Methyl-2-oxopentanoic acid <=> L-Isoleucine. L-Isoleucine + 2-Oxoglutarate <=> (S)-3-Methyl-2-oxopentanoic acid + L-Glutamate (R02199, EC 2.6.1.42). Catalysed by branched-chain amino acid aminotransferase: ilvE.

Reaction sequence 2
(1) L-Aspartate => 4-Phospho-L-aspartate. ATP + L-Aspartate <=> ADP + 4-Phospho-L-aspartate (R00480, EC 2.7.2.4). Catalysed by aspartate kinase: CYA_1747.
(2) 4-Phospho-L-aspartate => L-Aspartate 4-semialdehyde. L-Aspartate 4-semialdehyde + Orthophosphate + NADP+ <=> 4-Phospho-L-aspartate + NADPH + H+ (R02291, EC 1.2.1.11). Catalysed by aspartate-semialdehyde dehydrogenase: asd (CYA_1867).
(3) L-Aspartate 4-semialdehyde => (2S,4S)-4-Hydroxy-2,3,4,5-tetrahydrodipicolinate. L-Aspartate 4-semialdehyde + Pyruvate <=> (2S,4S)-4-Hydroxy-2,3,4,5-tetrahydrodipicolinate + H2O (R10147, EC 4.3.3.7). Catalysed by 4-hydroxy-tetrahydrodipicolinate synthase: dapA (CYA_0627).
(4) (2S,4S)-4-Hydroxy-2,3,4,5-tetrahydrodipicolinate => 2,3,4,5-Tetrahydrodipicolinate. 2,3,4,5-Tetrahydrodipicolinate + NAD+ + H2O <=> (2S,4S)-4-Hydroxy-2,3,4,5-tetrahydrodipicolinate + NADH + H+ (R04198, EC 1.17.1.8). Catalysed by 4-hydroxy-tetrahydrodipicolinate reductase: dapB (CYA_1305). Alternatively: 2,3,4,5-Tetrahydrodipicolinate + NADP+ + H2O <=> (2S,4S)-4-Hydroxy-2,3,4,5-tetrahydrodipicolinate + NADPH + H+ (R04199, EC 1.17.1.8). Catalysed by 4-hydroxy-tetrahydrodipicolinate reductase: dapB.
(5) 2,3,4,5-Tetrahydrodipicolinate => LL-2,6-Diaminoheptanedioate. LL-2,6-Diaminoheptanedioate + 2-Oxoglutarate <=> 2,3,4,5-Tetrahydrodipicolinate + L-Glutamate + H2O (R07613, EC 2.6.1.83). Catalysed by LL-diaminopimelate aminotransferase: CYA_1216, CYA_2460.
(6) LL-2,6-Diaminoheptanedioate <=> meso-2,6-Diaminoheptanedioate (R02735, EC 5.1.1.7). Catalysed by diaminopimelate epimerase: dapF (CYA_1324).
(7) meso-2,6-Diaminoheptanedioate => L-Lysine. meso-2,6-Diaminoheptanedioate <=> L-Lysine + CO2 (R00451, EC 4.1.1.20). Catalysed by diaminopimelate decarboxylase: lysA (CYA_2895).

Reaction sequence 3
(1) Glycerone phosphate <=> D-Glyceraldehyde 3-phosphate. D-Glyceraldehyde 3-phosphate <=> Glycerone phosphate (R01015, EC 5.3.1.1). Catalysed by triosephosphate isomerase (TIM): tpiA (CYA_0398).
(2) D-Glyceraldehyde 3-phosphate <=> 3-Phospho-D-glyceroyl phosphate. D-Glyceraldehyde 3-phosphate + Orthophosphate + NAD+ <=> 3-Phospho-D-glyceroyl phosphate + NADH + H+ (R01061, EC 1.2.1.12, 1.2.1.59). Catalysed by glyceraldehyde 3-phosphate dehydrogenase (phosphorylating): gap-1 (CYA_0020); glyceraldehyde-3-phosphate dehydrogenase (NAD(P)+) (phosphorylating): gap-2 (CYA_0325). Alternatively: D-Glyceraldehyde 3-phosphate + Orthophosphate + NADP+ <=> 3-Phospho-D-glyceroyl phosphate + NADPH + H+ (R01063, EC 1.2.1.59). Catalysed by glyceraldehyde-3-phosphate dehydrogenase (NAD(P)+) (phosphorylating): gap-2.
(3) 3-Phospho-D-glyceroyl phosphate <=> 3-Phospho-D-glycerate. ATP + 3-Phospho-D-glycerate <=> ADP + 3-Phospho-D-glyceroyl phosphate (R01512, EC 2.7.2.3). Catalysed by phosphoglycerate kinase: pgk (CYA_0315).
(4) 3-Phospho-D-glycerate <=> 2-Phospho-D-glycerate. 2-Phospho-D-glycerate <=> 3-Phospho-D-glycerate (R01518, EC 5.4.2.12). Catalysed by 2,3-bisphosphoglycerate-independent phosphoglycerate mutase: gpmI (CYA_2123).
(5) 2-Phospho-D-glycerate <=> Phosphoenolpyruvate. 2-Phospho-D-glycerate <=> Phosphoenolpyruvate + H2O (R00658, EC 4.2.1.11). Catalysed by enolase 1/2/3: eno (CYA_2554).
(6) Phosphoenolpyruvate => Pyruvate. ATP + Pyruvate <=> ADP + Phosphoenolpyruvate (R00200, EC 2.7.1.40). Catalysed by pyruvate kinase: CYA_1210, pyk (CYA_2206).

Reaction sequence 4
(1) Chorismate => Anthranilate. Chorismate + Ammonia <=> Anthranilate + Pyruvate + H2O (R00985, EC 4.1.3.27). Catalysed by anthranilate synthase component I: trpE (CYA_2136); anthranilate synthase component II: trpG (CYA_2654). Alternatively: Chorismate + L-Glutamine <=> Anthranilate + Pyruvate + L-Glutamate (R00986, EC 4.1.3.27). Catalysed by anthranilate synthase component I: trpE; anthranilate synthase component II: trpG.
(2) Anthranilate => N-(5-Phospho-D-ribosyl)anthranilate. N-(5-Phospho-D-ribosyl)anthranilate + Diphosphate <=> Anthranilate + 5-Phospho-alpha-D-ribose 1-diphosphate (R01073, EC 2.4.2.18). Catalysed by anthranilate phosphoribosyltransferase: trpD (CYA_0630).
(3) N-(5-Phospho-D-ribosyl)anthranilate <=> 1-(2-Carboxyphenylamino)-1-deoxy-D-ribulose 5-phosphate (R03509, EC 5.3.1.24). Catalysed by phosphoribosylanthranilate isomerase: trpF (CYA_0771).
(4) 1-(2-Carboxyphenylamino)-1-deoxy-D-ribulose 5-phosphate => Indoleglycerol phosphate. 1-(2-Carboxyphenylamino)-1-deoxy-D-ribulose 5-phosphate <=> Indoleglycerol phosphate + CO2 + H2O (R03508, EC 4.1.1.48). Catalysed by indole-3-glycerol phosphate synthase: trpC (CYA_2369).
(5) Indoleglycerol phosphate => L-Tryptophan. L-Serine + Indoleglycerol phosphate <=> L-Tryptophan + D-Glyceraldehyde 3-phosphate + H2O (R02722, EC 4.2.1.20). Catalysed by tryptophan synthase alpha chain: trpA-1 (CYA_0223), trpA-2 (CYA_1290); tryptophan synthase beta chain: trpB (CYA_0339).

Reaction sequence 5
(1) L-Aspartate => 4-Phospho-L-aspartate. Reaction R00480 (CYA_1747), as in step 1 of reaction sequence 2.
(2) 4-Phospho-L-aspartate => L-Aspartate 4-semialdehyde. Reaction R02291 (asd), as in step 2 of reaction sequence 2.
(3) L-Aspartate 4-semialdehyde => L-Homoserine. L-Homoserine + NAD+ <=> L-Aspartate 4-semialdehyde + NADH + H+ (R01773, EC 1.1.1.3). Catalysed by homoserine dehydrogenase: hom (CYA_1100). Alternatively: L-Homoserine + NADP+ <=> L-Aspartate 4-semialdehyde + NADPH + H+ (R01775, EC 1.1.1.3). Catalysed by homoserine dehydrogenase: hom.
(4) L-Homoserine => O-Phospho-L-homoserine. ATP + L-Homoserine <=> ADP + O-Phospho-L-homoserine (R01771, EC 2.7.1.39). Catalysed by homoserine kinase: thrB (CYA_1622).
(5) O-Phospho-L-homoserine => L-Threonine. O-Phospho-L-homoserine + H2O <=> L-Threonine + Orthophosphate (R01466, EC 4.2.3.1). Catalysed by threonine synthase: thrC-1 (CYA_0298), thrC-2 (CYA_2454).

Reaction sequence 6
(1) L-Glutamate => N-Acetyl-L-glutamate. Acetyl-CoA + L-Glutamate <=> CoA + N-Acetyl-L-glutamate (R00259, EC 2.3.1.1). Catalysed by glutamate N-acetyltransferase / amino-acid N-acetyltransferase: argJ (CYA_1327).
(2) N-Acetyl-L-glutamate => N-Acetyl-L-glutamate 5-phosphate. ATP + N-Acetyl-L-glutamate <=> ADP + N-Acetyl-L-glutamate 5-phosphate (R02649, EC 2.7.2.8). Catalysed by acetylglutamate kinase: argB (CYA_0310).
(3) N-Acetyl-L-glutamate 5-phosphate => N-Acetyl-L-glutamate 5-semialdehyde. N-Acetyl-L-glutamate 5-semialdehyde + Orthophosphate + NADP+ <=> N-Acetyl-L-glutamate 5-phosphate + NADPH + H+ (R03443, EC 1.2.1.38). Catalysed by N-acetyl-gamma-glutamyl-phosphate reductase: argC (CYA_0652).
(4) N-Acetyl-L-glutamate 5-semialdehyde => N-Acetylornithine. N-Acetylornithine + 2-Oxoglutarate <=> N-Acetyl-L-glutamate 5-semialdehyde + L-Glutamate (R02283, EC 2.6.1.11). Catalysed by acetylornithine/N-succinyldiaminopimelate aminotransferase: argD (CYA_1537).
(5) N-Acetylornithine => L-Ornithine. N-Acetylornithine + L-Glutamate <=> L-Ornithine + N-Acetyl-L-glutamate (R02282, EC 2.3.1.35). Catalysed by glutamate N-acetyltransferase / amino-acid N-acetyltransferase: argJ.

Reaction sequence 7
(1) D-Fructose 6-phosphate + D-Glyceraldehyde 3-phosphate <=> D-Erythrose 4-phosphate + D-Xylulose 5-phosphate (R01067, EC 2.2.1.1). Catalysed by transketolase: tkt (CYA_2346).
(2) D-Erythrose 4-phosphate + D-Fructose 6-phosphate <=> Sedoheptulose 7-phosphate + D-Glyceraldehyde 3-phosphate. Sedoheptulose 7-phosphate + D-Glyceraldehyde 3-phosphate <=> D-Erythrose 4-phosphate + D-Fructose 6-phosphate (R08575, EC 2.2.1.2). Catalysed by transaldolase: tal (CYA_0725).
(3) Sedoheptulose 7-phosphate + D-Glyceraldehyde 3-phosphate <=> D-Ribose 5-phosphate + D-Xylulose 5-phosphate (R01641, EC 2.2.1.1). Catalysed by transketolase: tkt.
(4) D-Xylulose 5-phosphate <=> D-Ribulose 5-phosphate. D-Ribulose 5-phosphate <=> D-Xylulose 5-phosphate (R01529, EC 5.1.3.1). Catalysed by ribulose-phosphate 3-epimerase: rpe (CYA_0084).
(5) D-Ribulose 5-phosphate <=> D-Ribose 5-phosphate. D-Ribose 5-phosphate <=> D-Ribulose 5-phosphate (R01056, EC 5.3.1.6). Catalysed by ribose 5-phosphate isomerase A: rpiA (CYA_2325).

Reaction sequence 8
(1) Oxaloacetate + Acetyl-CoA => Citrate. Citrate + CoA <=> Acetyl-CoA + H2O + Oxaloacetate (R00351, EC 2.3.3.1, 2.3.3.5). Catalysed by citrate synthase: CYA_1739.
(2) Citrate => Isocitrate. Citrate <=> cis-Aconitate + H2O (R01325, EC 4.2.1.3). Catalysed by aconitate hydratase 2 / 2-methylisocitrate dehydratase: acnB (CYA_1444). Then: Isocitrate <=> cis-Aconitate + H2O (R01900, EC 4.2.1.3). Catalysed by aconitate hydratase 2 / 2-methylisocitrate dehydratase: acnB. Alternatively: Citrate <=> Isocitrate (R01324, EC 4.2.1.3). Catalysed by aconitate hydratase 2 / 2-methylisocitrate dehydratase: acnB.
(3) Isocitrate => 2-Oxoglutarate. Isocitrate + NAD+ <=> 2-Oxoglutarate + CO2 + NADH + H+ (R00709, EC 1.1.1.41). Catalysed by isocitrate dehydrogenase (NAD+): CYA_1467.

Reaction sequence 9
(1) L-Glutamate => L-Glutamyl 5-phosphate. ATP + L-Glutamate <=> ADP + L-Glutamyl 5-phosphate (R00239, EC 2.7.2.11). Catalysed by glutamate 5-kinase: proB (CYA_2177).
(2) L-Glutamyl 5-phosphate => L-Glutamate 5-semialdehyde. L-Glutamate 5-semialdehyde + Orthophosphate + NADP+ <=> L-Glutamyl 5-phosphate + NADPH + H+ (R03313, EC 1.2.1.41). Catalysed by glutamate-5-semialdehyde dehydrogenase: CYA_0496, proA (CYA_2820).
(3) L-Glutamate 5-semialdehyde => (S)-1-Pyrroline-5-carboxylate. L-Glutamate 5-semialdehyde <=> (S)-1-Pyrroline-5-carboxylate + H2O (R03314). Non-enzymatic.
(4) (S)-1-Pyrroline-5-carboxylate => L-Proline. L-Proline + NADP+ <=> (S)-1-Pyrroline-5-carboxylate + NADPH + H+ (R01251, EC 1.5.1.2). Catalysed by pyrroline-5-carboxylate reductase: proC (CYA_0863).

Reaction sequence 10
(1) Carbamoyl phosphate + L-Ornithine => L-Citrulline. Carbamoyl phosphate + L-Ornithine <=> Orthophosphate + L-Citrulline (R01398, EC 2.1.3.3). Catalysed by ornithine carbamoyltransferase: argF (CYA_2817).
(2) L-Citrulline + L-Aspartate => N-(L-Arginino)succinate. ATP + L-Citrulline + L-Aspartate <=> AMP + Diphosphate + N-(L-Arginino)succinate (R01954, EC 6.3.4.5). Catalysed by argininosuccinate synthase: argG (CYA_0710).
(3) N-(L-Arginino)succinate => L-Arginine + Fumarate. N-(L-Arginino)succinate <=> Fumarate + L-Arginine (R01086, EC 4.3.2.1). Catalysed by argininosuccinate lyase: argH (CYA_0103).

Reaction sequence 11
(1) L-Serine => O-Acetyl-L-serine. L-Serine + Acetyl-CoA <=> O-Acetyl-L-serine + CoA (R00586, EC 2.3.1.30). Catalysed by serine O-acetyltransferase: cysE (CYA_0556).
(2) O-Acetyl-L-serine + Hydrogen sulfide => L-Cysteine. O-Acetyl-L-serine + Hydrogen sulfide <=> L-Cysteine + Acetate (R00897, EC 2.5.1.47). Catalysed by cysteine synthase: cysK (CYA_1702).

Reaction sequence 12 (genes listed for only part of it)
(1) 5-Phospho-alpha-D-ribose 1-diphosphate => 1-(5-Phospho-D-ribosyl)-ATP. 1-(5-Phospho-D-ribosyl)-ATP + Diphosphate <=> ATP + 5-Phospho-alpha-D-ribose 1-diphosphate (R01071, EC 2.4.2.17). Catalysed by ATP phosphoribosyltransferase: hisG (CYA_1232); ATP phosphoribosyltransferase regulatory subunit: hisZ (CYA_1524).
(2) 1-(5-Phospho-D-ribosyl)-ATP => Phosphoribosyl-AMP. 1-(5-Phospho-D-ribosyl)-ATP + H2O <=> Phosphoribosyl-AMP + Diphosphate (R04035, EC 3.6.1.31). Catalysed by phosphoribosyl-AMP cyclohydrolase / phosphoribosyl-ATP pyrophosphohydrolase: hisIE (CYA_0504).
(3) Phosphoribosyl-AMP => 5-(5-Phospho-D-ribosylaminoformimino)-1-(5-phosphoribosyl)-imidazole-4-carboxamide. Phosphoribosyl-AMP + H2O <=> 5-(5-Phospho-D-ribosylaminoformimino)-1-(5-phosphoribosyl)-imidazole-4-carboxamide (R04037, EC 3.5.4.19). Catalysed by phosphoribosyl-AMP cyclohydrolase / phosphoribosyl-ATP pyrophosphohydrolase: hisIE.
(4) 5-(5-Phospho-D-ribosylaminoformimino)-1-(5-phosphoribosyl)-imidazole-4-carboxamide <=> N-(5'-Phospho-D-1'-ribulosylformimino)-5-amino-1-(5''-phospho-D-ribosyl)-4-imidazolecarboxamide (R04640, EC 5.3.1.16). Catalysed by phosphoribosylformimino-5-aminoimidazole carboxamide ribotide isomerase: hisA (CYA_2513).
(5) N-(5'-Phospho-D-1'-ribulosylformimino)-5-amino-1-(5''-phospho-D-ribosyl)-4-imidazolecarboxamide => D-erythro-1-(Imidazol-4-yl)glycerol 3-phosphate. N-(5'-Phospho-D-1'-ribulosylformimino)-5-amino-1-(5''-phospho-D-ribosyl)-4-imidazolecarboxamide + L-Glutamine <=> D-erythro-1-(Imidazol-4-yl)glycerol 3-phosphate + 1-(5'-Phosphoribosyl)-5-amino-4-imidazolecarboxamide + L-Glutamate (R04558, EC 4.3.2.10). Catalysed by imidazole glycerol-phosphate synthase subunit HisF: hisF (CYA_2282); imidazole glycerol-phosphate synthase subunit HisH: hisH (CYA_0969).
(6) D-erythro-1-(Imidazol-4-yl)glycerol 3-phosphate => 3-(Imidazol-4-yl)-2-oxopropyl phosphate. D-erythro-1-(Imidazol-4-yl)glycerol 3-phosphate <=> 3-(Imidazol-4-yl)-2-oxopropyl phosphate + H2O (R03457, EC 4.2.1.19). Catalysed by imidazoleglycerol-phosphate dehydratase: hisB (CYA_2626).
(7) 3-(Imidazol-4-yl)-2-oxopropyl phosphate => L-Histidinol phosphate. L-Histidinol phosphate + 2-Oxoglutarate <=> 3-(Imidazol-4-yl)-2-oxopropyl phosphate + L-Glutamate (R03243, EC 2.6.1.9). Catalysed by histidinol-phosphate aminotransferase: hisC (CYA_1885).
(8) L-Histidinol phosphate => L-Histidinol. Reaction R03013. No gene is listed for this step.
(9) L-Histidinol => L-Histidinal. L-Histidinol + NAD+ <=> L-Histidinal + NADH + H+ (R03012, EC 1.1.1.23). Catalysed by histidinol dehydrogenase: hisD (CYA_0591).
(10) L-Histidinal => L-Histidine. L-Histidinal + H2O + NAD+ <=> L-Histidine + NADH + H+ (R01163, EC 1.1.1.23). Catalysed by histidinol dehydrogenase: hisD.

Reaction sequence 13 (genes listed for only part of it)
(1) L-Aspartate => 4-Phospho-L-aspartate. Reaction R00480 (CYA_1747), as in step 1 of reaction sequence 2.
(2) 4-Phospho-L-aspartate => L-Aspartate 4-semialdehyde. Reaction R02291 (asd), as in step 2 of reaction sequence 2.
(3) L-Aspartate 4-semialdehyde => L-Homoserine. Reaction R01773 (hom), as in step 3 of reaction sequence 5. Alternatively: Reaction R01775 (hom), as in step 3 of reaction sequence 5.
(4) L-Homoserine => O-Succinyl-L-homoserine. Reaction R01777. No gene is listed for this step.
(5) O-Succinyl-L-homoserine => L-Cystathionine. Reaction R03260. No gene is listed for this step.
(6) From the product of step 3: L-Homoserine => O-Phospho-L-homoserine. Reaction R01771 (thrB), as in step 4 of reaction sequence 5.
(7) O-Phospho-L-homoserine => L-Cystathionine. Reaction R13363. No gene is listed for this step.
(8) L-Cystathionine => L-Homocysteine. Reaction R01286. No gene is listed for this step.
(9) L-Homocysteine => L-Methionine. 5-Methyltetrahydrofolate + L-Homocysteine <=> Tetrahydrofolate + L-Methionine (R00946, EC 2.1.1.13). Catalysed by 5-methyltetrahydrofolate--homocysteine methyltransferase: metH (CYA_2411). Alternatively: 5-Methyltetrahydropteroyltri-L-glutamate + L-Homocysteine <=> Tetrahydropteroyltri-L-glutamate + L-Methionine (R04405, EC 2.1.1.14). Catalysed by 5-methyltetrahydropteroyltriglutamate--homocysteine methyltransferase: metE-1 (CYA_0148), metE-2 (CYA_0167).

Reaction sequence 14 (genes listed for only part of it)
(1) Phosphoenolpyruvate + D-Erythrose 4-phosphate => 2-Dehydro-3-deoxy-D-arabino-heptonate 7-phosphate. Phosphoenolpyruvate + D-Erythrose 4-phosphate + H2O <=> 2-Dehydro-3-deoxy-D-arabino-heptonate 7-phosphate + Orthophosphate (R01826, EC 2.5.1.54). Catalysed by 3-deoxy-7-phosphoheptulonate synthase: CYA_2186.
(2) 2-Dehydro-3-deoxy-D-arabino-heptonate 7-phosphate => 3-Dehydroquinate. 2-Dehydro-3-deoxy-D-arabino-heptonate 7-phosphate <=> 3-Dehydroquinate + Orthophosphate (R03083, EC 4.2.3.4). Catalysed by 3-dehydroquinate synthase: aroB (CYA_1866).
(3) 3-Dehydroquinate => 3-Dehydroshikimate. 3-Dehydroquinate <=> 3-Dehydroshikimate + H2O (R03084, EC 4.2.1.10). Catalysed by 3-dehydroquinate dehydratase II: aroQ (CYA_0718).
(4) 3-Dehydroshikimate => Shikimate. Reaction R02413. No gene is listed for this step.
(5) Shikimate => Shikimate 3-phosphate. ATP + Shikimate <=> ADP + Shikimate 3-phosphate (R02412, EC 2.7.1.71). Catalysed by shikimate kinase: aroK (CYA_2646).
(6) Shikimate 3-phosphate => 5-O-(1-Carboxyvinyl)-3-phosphoshikimate. Phosphoenolpyruvate + Shikimate 3-phosphate <=> Orthophosphate + 5-O-(1-Carboxyvinyl)-3-phosphoshikimate (R03460, EC 2.5.1.19). Catalysed by 3-phosphoshikimate 1-carboxyvinyltransferase: aroA (CYA_2296).
(7) 5-O-(1-Carboxyvinyl)-3-phosphoshikimate => Chorismate. 5-O-(1-Carboxyvinyl)-3-phosphoshikimate <=> Chorismate + Orthophosphate (R01714, EC 4.2.3.5). Catalysed by chorismate synthase: aroC (CYA_0336).

Reaction sequence 15
(1) Chorismate <=> Prephenate (R01715, EC 5.4.99.5). Catalysed by chorismate mutase: aroH (CYA_0836).
(2) Prephenate => Phenylpyruvate. Prephenate <=> Phenylpyruvate + H2O + CO2 (R01373, EC 4.2.1.51). Catalysed by prephenate dehydratase: CYA_1460.
(3) Phenylpyruvate => L-Phenylalanine. L-Phenylalanine + 2-Oxoglutarate <=> Phenylpyruvate + L-Glutamate (R00694, EC 2.6.1.1, 2.6.1.9). Catalysed by aspartate aminotransferase: aspC (CYA_0815); histidinol-phosphate aminotransferase: hisC.

Reaction sequence 16 (genes listed for only part of it)
(1) Pyruvate => (R)-2-Methylmalate. Reaction R07399. No gene is listed for this step.
(2) (R)-2-Methylmalate => 2-Methylmaleate. (R)-2-Methylmalate <=> 2-Methylmaleate + H2O (R03896, EC 4.2.1.35). Catalysed by 3-isopropylmalate/(R)-2-methylmalate dehydratase large subunit: leuC (CYA_0286); 3-isopropylmalate/(R)-2-methylmalate dehydratase small subunit: leuD (CYA_2201).
(3) 2-Methylmaleate => D-erythro-3-Methylmalate. 2-Methylmaleate + H2O <=> D-erythro-3-Methylmalate (R03898, EC 4.2.1.35). Catalysed by 3-isopropylmalate/(R)-2-methylmalate dehydratase large subunit: leuC; 3-isopropylmalate/(R)-2-methylmalate dehydratase small subunit: leuD.
(4) D-erythro-3-Methylmalate => 2-Oxobutanoate. 2-Oxobutanoate + CO2 + NADH + H+ <=> D-erythro-3-Methylmalate + NAD+ (R00994, EC 1.1.1.85). Catalysed by 3-isopropylmalate dehydrogenase: leuB (CYA_1798).

Further reactions
* N-Succinyl-2-L-amino-6-oxoheptanedioate => N-Succinyl-LL-2,6-diaminoheptanedioate. N-Succinyl-LL-2,6-diaminoheptanedioate + 2-Oxoglutarate <=> N-Succinyl-2-L-amino-6-oxoheptanedioate + L-Glutamate (R04475, EC 2.6.1.17). Catalysed by acetylornithine/N-succinyldiaminopimelate aminotransferase: argD.
* L-Threonine => 2-Oxobutanoate. L-Threonine <=> 2-Oxobutanoate + Ammonia (R00996, EC 4.3.1.19). Catalysed by threonine dehydratase: ilvA (CYA_0143).
* L-Methionine => S-Adenosyl-L-methionine. Orthophosphate + Diphosphate + S-Adenosyl-L-methionine <=> ATP + L-Methionine + H2O (R00177, EC 2.5.1.6). Catalysed by S-adenosylmethionine synthetase: metK (CYA_1186).
* S-Adenosyl-L-homocysteine => S-Ribosyl-L-homocysteine. S-Adenosyl-L-homocysteine + H2O <=> S-Ribosyl-L-homocysteine + Adenine (R00194, EC 3.2.2.9). Catalysed by adenosylhomocysteine nucleosidase: mtnN (CYA_1636).
* D-Fructose 1,6-bisphosphate <=> D-Glyceraldehyde 3-phosphate. D-Fructose 1,6-bisphosphate <=> Glycerone phosphate + D-Glyceraldehyde 3-phosphate (R01068, EC 4.1.2.13). Catalysed by fructose-bisphosphate aldolase, class II: fba (CYA_1500).
* 3-Phospho-D-glycerate <=> 3-Phosphonooxypyruvate. 3-Phospho-D-glycerate + NAD+ <=> 3-Phosphonooxypyruvate + NADH + H+ (R01513, EC 1.1.1.95). Catalysed by D-3-phosphoglycerate dehydrogenase / 2-oxoglutarate reductase: serA (CYA_1354).
* 3-(4-Hydroxyphenyl)pyruvate => L-Tyrosine. L-Tyrosine + 2-Oxoglutarate <=> 3-(4-Hydroxyphenyl)pyruvate + L-Glutamate (R00734, EC 2.6.1.1, 2.6.1.9). Catalysed by aspartate aminotransferase: aspC; histidinol-phosphate aminotransferase: hisC.
* L-Arogenate => L-Phenylalanine. L-Arogenate <=> L-Phenylalanine + H2O + CO2 (R00691, EC 4.2.1.51). Catalysed by prephenate dehydratase: CYA_1460.
* D-Ribose 5-phosphate => 5-Phospho-alpha-D-ribose 1-diphosphate. ATP + D-Ribose 5-phosphate <=> AMP + 5-Phospho-alpha-D-ribose 1-diphosphate (R01049, EC 2.7.6.1). Catalysed by ribose-phosphate pyrophosphokinase: prs (CYA_2887).
* 3-Methyl-2-oxobutanoic acid => alpha-Isopropylmalate. alpha-Isopropylmalate + CoA <=> Acetyl-CoA + 3-Methyl-2-oxobutanoic acid + H2O (R01213, EC 2.3.3.13). Catalysed by 2-isopropylmalate synthase: CYA_0566, leuA (CYA_2223).
* alpha-Isopropylmalate => (2R,3S)-3-Isopropylmalate. (2R,3S)-3-Isopropylmalate <=> alpha-Isopropylmalate (R10170, EC 4.2.1.33). Catalysed by 3-isopropylmalate/(R)-2-methylmalate dehydratase large subunit: leuC; 3-isopropylmalate/(R)-2-methylmalate dehydratase small subunit: leuD.
* (2R,3S)-3-Isopropylmalate => 4-Methyl-2-oxopentanoate. (2R,3S)-3-Isopropylmalate + NAD+ <=> 4-Methyl-2-oxopentanoate + CO2 + NADH + H+ (R10052, EC 1.1.1.85). Catalysed by 3-isopropylmalate dehydrogenase: leuB.
* L-Aspartate <=> Oxaloacetate. L-Aspartate + 2-Oxoglutarate <=> Oxaloacetate + L-Glutamate (R00355, EC 2.6.1.1). Catalysed by aspartate aminotransferase: aspC.
* L-Glutamate => L-Glutamine. ATP + L-Glutamate + Ammonia <=> ADP + Orthophosphate + L-Glutamine (R00253, EC 6.3.1.2). Catalysed by glutamine synthetase: glnA (CYA_1363).
* Glycine <=> L-Serine. 5,10-Methylenetetrahydrofolate + Glycine + H2O <=> Tetrahydrofolate + L-Serine (R00945, EC 2.1.2.1). Catalysed by glycine hydroxymethyltransferase: glyA (CYA_2015).
* L-Serine => Pyruvate. L-Serine <=> Pyruvate + Ammonia (R00220, EC 4.3.1.19). Catalysed by threonine dehydratase: ilvA.
* (S)-1-Pyrroline-5-carboxylate => L-Proline. L-Proline + NAD+ <=> (S)-1-Pyrroline-5-carboxylate + NADH + H+ (R01248, EC 1.5.1.2). Catalysed by pyrroline-5-carboxylate reductase: proC.
* O-Phospho-L-serine => L-Cysteine. O-Phospho-L-serine + Hydrogen sulfide <=> L-Cysteine + Orthophosphate (R07274, EC 2.5.1.47). Catalysed by cysteine synthase: cysK.
* O-Acetyl-L-serine => S-Sulfo-L-cysteine. O-Acetyl-L-serine + Thiosulfate <=> S-Sulfo-L-cysteine + Acetate (R03132, EC 2.5.1.144). Catalysed by S-sulfo-L-cysteine synthase (O-acetyl-L-serine-dependent): CYA_1206.
* L-Histidinol => L-Histidine. L-Histidinol + 2 NAD+ + H2O <=> L-Histidine + 2 NADH + 2 H+ (R01158, EC 1.1.1.23). Catalysed by histidinol dehydrogenase: hisD.
* L-Leucine <=> 4-Methyl-2-oxopentanoate. L-Leucine + 2-Oxoglutarate <=> 4-Methyl-2-oxopentanoate + L-Glutamate (R01090, EC 2.6.1.42). Catalysed by branched-chain amino acid aminotransferase: ilvE.

The pathway described above: Biosynthesis of amino acids - Synechococcus sp. JA-3-3Ab
KEGG pathway cya01230
Class: Pathway map

This map presents a modular architecture of the biosynthesis pathways of twenty amino acids, which may be viewed as consisting of the core part and its extensions. The core part is the KEGG module for conversion of three-carbon compounds from glyceraldehyde-3P to pyruvate, together with the pathways around serine and glycine. This KEGG module is the most conserved one in the KEGG MODULE database and is found in almost all the completely sequenced genomes. The extensions are the pathways containing the reaction modules RM001, RM033, RM032, and RM002 for biosynthesis of branched-chain amino acids (left) and basic amino acids (bottom), and the pathways for biosynthesis of histidine and aromatic amino acids (top right). It is interesting to note that the so-called essential amino acids that cannot be synthesized in human and other organisms generally appear in these extensions. Furthermore, the bottom extension of basic amino acids appears to be most divergent containing multiple pathways for lysine biosynthesis and multiple gene sets for arginine biosynthesis.

Modules complete in this genome
* Lysine biosynthesis, DAP aminotransferase pathway, aspartate => lysine (M00527)
* Valine/isoleucine biosynthesis, pyruvate => valine / 2-oxobutanoate => isoleucine (M00019)
* Cysteine biosynthesis, serine => cysteine (M00021)
* Tryptophan biosynthesis, chorismate => tryptophan (M00023)
* Ornithine biosynthesis, glutamate => ornithine (M00028)
* Citrate cycle, first carbon oxidation, oxaloacetate => 2-oxoglutarate (M00010)
* Glycolysis, core module involving three-carbon compounds (M00002)
* PRPP biosynthesis, ribose-5P => PRPP (M00005)
* Pentose phosphate pathway, non-oxidative phase, fructose-6P => ribose-5P (M00007)
* Proline biosynthesis, glutamate => proline (M00015)
* Threonine biosynthesis, aspartate => homoserine => threonine (M00018)
* Isoleucine biosynthesis, threonine => 2-oxobutanoate => isoleucine (M00570)
* Leucine biosynthesis, 2-oxoisovalerate => 2-oxoisocaproate (M00432)
* Arginine biosynthesis, ornithine => arginine (M00844)
